# De Novo Triacylglycerol Biosynthesis TG(14:0/14:1(9Z)/18:4(6Z,9Z,12Z,15Z)) (SMP0087954, PW088973)

Organism: Rattus norvegicus
Category: Metabolic
Propagated by homology from PW017280

## Summary
A triglyceride (TG, triacylglycerol, TAG, or triacylglyceride) is an ester derived from glycerol and three fatty acids. Triglycerides are the main constituents of body fat in humans and other animals, as well as vegetable fat. They are also present in the blood to enable the bidirectional transference of adipose fat and blood glucose from the liver, and are a major component of human skin oils (Wikipedia). De novo biosynthesis of triglycerides is also known as the phosphatidic acid pathway, and it is mainly associated with the liver and adipose tissue. All membrane-localized enzymes are coloured dark green in the image. First, dihydroxyacetone phosphate (or glycerone phosphate) from glycolysis is used by the cytosolic enzyme glycerol-3-phosphate dehydrogenase [NAD(+)] to synthesize sn-glycerol 3-phosphate. Second, the mitochondrial outer membrane enzyme glycerol-3-phosphate acyltransferase esterifies an acyl-group to the sn-1 position of sn-glycerol 3-phosphate to form 1-acyl-sn-glycerol 3-phosphate (lysophosphatidic acid or LPA). The next three steps are localized to the endoplasmic reticulum membrane. The enzyme 1-acyl-sn-glycerol-3-phosphate acyltransferase converts LPA into phosphatidic acid (1,2-diacyl-sn-glycerol 3-phosphate) by esterifying an acyl-group to the sn-2 position of the glycerol backbone. Next, magnesium-dependent phosphatidate phosphatase catalyzes the conversion of phosphatidic acid into diacylglycerol. Last, the enzyme diacylglycerol O-acyltransferase synthesizes triacylglycerol from diacylglycerol and a fatty acyl-CoA.

## Steps
1. NADH + Dihydroxyacetone phosphate + Hydrogen Ion => NAD + Glycerol 3-phosphate; catalyst: Glycerol-3-phosphate dehydrogenase [NAD(+)], cytoplasmic (Gpd1l)
2. Tetradecanoyl-CoA + Glycerol 3-phosphate => Coenzyme A + LPA(14:0/0:0); catalyst: Glycerol-3-phosphate acyltransferase 2, mitochondrial (Gpat2)
3. Transport: LPA(14:0/0:0) [Mitochondrial Outer Membrane] => LPA(14:0/0:0) [Endoplasmic Reticulum Membrane]
4. LPA(14:0/0:0) + Myristoleoyl-CoA => Coenzyme A + PA(14:0/14:1(9Z)); catalyst: 1-acylglycerol-3-phosphate O-acyltransferase 1
5. PA(14:0/14:1(9Z)) + Water => DG(14:0/14:1(9Z)/0:0) + Phosphate; catalyst: Lipin 2
6. DG(14:0/14:1(9Z)/0:0) + Stearidonoyl-CoA => Coenzyme A + TG(14:0/14:1(9Z)/18:4(6Z,9Z,12Z,15Z)); catalyst: Diacylglycerol O-acyltransferase (Dgat1)

## Linked pathways
Glycolysis via Dihydroxyacetone phosphate

## Proteins
Glycerol-3-phosphate dehydrogenase [NAD(+)] (Gpd1l, D3ZAP9); Glycerol-3-phosphate acyltransferase 2, mitochondrial (Gpat2, D3ZI76); 1-acylglycerol-3-phosphate O-acyltransferase 1; Lipin 2; Diacylglycerol O-acyltransferase 1 (Dgat1, Q9ERM3)

## Metabolites
Coenzyme A; DG(14:0/14:1(9Z)/0:0); Dihydroxyacetone phosphate; Glycerol 3-phosphate; Hydrogen Ion; LPA(14:0/0:0); Myristoleoyl-CoA; NAD; NADH; PA(14:0/14:1(9Z)); Phosphate; Stearidonoyl-CoA; TG(14:0/14:1(9Z)/18:4(6Z,9Z,12Z,15Z)); Tetradecanoyl-CoA; Water